CYSTEINE METABOLISM in an organism or community that the file does not name
Subsystem of model (LewisLabUCSD/iCHO3K), a genome-scale metabolic model of an organism or community that the file does not name. It holds 3 reactions and 3 genes.

1. L-serine ammonia-lyase Glycine, serine and threonine metabolism EC:4.3.1.17
   L-serine → Ammonium + pyruvate  (cytosol)
   Genes: (100768948) or (100769224)

2. L-Cysteine L-homocysteine-lyase (deaminating) Cysteine metabolism EC:4.4.1.1
   H2O + L-cysteine ⇌ Ammonium + proton + pyruvate + hydrosulfide  (cytosol)

3. 3-Mercaptopyruvate:cyanide sulfurtransferase Cysteine metabolism EC:2.8.1.2
   proton + 3-mercaptopyruvate + sulfite → pyruvate + hydroxidodioxidosulfidosulfate(1-)  (cytosol)
   Genes: 100763920